One subsystem of AGORA2 Bacillus mycoides CER057, a genome-scale metabolic model of Bacillus mycoides CER057, version 2.01: 3 reactions and 3 genes.

- ATP + Dimethylallyl diphosphate + H+ <-> Isopentenyladenosine-5-triphosphate + Diphosphate in the cytosol. 2-Isopentenyl-diphosphate:ATP delta2-isopentenyltransferase, encoded by WP_002130227.1 or IEW_RS26530.
- ADP + Dimethylallyl diphosphate + H+ <-> Isopnetenyladenosine-5-diphosphate + Diphosphate in the cytosol. 2-Isopentenyl-diphosphate:ADP delta2-isopentenyltransferase, encoded by IEW_RS26530 or WP_002130227.1.
- 2-[(2R,5Z)-2-Carboxy-4-methylthiazol-5(2H)-ylidene]ethyl phosphate <-> 4-Methyl-5-[2-(phosphonooxy)ethyl]-1,3-thiazole-2-carboxylate in the cytosol. Thiazole tautomerase (TenI), encoded by 1053198.3.578_3.peg.

Genes: WP_002130227.1, IEW_RS26530, 1053198.3.578_3.peg

Subsystem: Zeatin biosynthesis